Cardiolipin Biosynthesis CL(10:0/14:0/18:0/i-22:0) (SMP0177533, PW179225)

Organism: Homo sapiens
Category: Metabolite Pathway / Metabolic

Description:
Cardiolipin (CL) is an important component of the inner mitochondrial membrane where it constitutes about 20% of the total lipid composition. It is essential for the optimal function of numerous enzymes that are involved in mitochondrial energy metabolism (Wikipedia). Cardiolipin biosynthesis occurs mainly in the mitochondria, but there also exists an alternative synthesis route for CDP-diacylglycerol that takes place in the endoplasmic reticulum. This second route may supplement this pathway. All membrane-localized enzymes are coloured dark green in the image. First, dihydroxyacetone phosphate (or glycerone phosphate) from glycolysis is used by the cytosolic enzyme glycerol-3-phosphate dehydrogenase [NAD(+)] to synthesize sn-glycerol 3-phosphate. Second, the mitochondrial outer membrane enzyme glycerol-3-phosphate acyltransferase esterifies an acyl-group to the sn-1 position of sn-glycerol 3-phosphate to form 1-acyl-sn-glycerol 3-phosphate (lysophosphatidic acid or LPA). Third, the enzyme 1-acyl-sn-glycerol-3-phosphate acyltransferase converts LPA into phosphatidic acid (PA or 1,2-diacyl-sn-glycerol 3-phosphate) by esterifying an acyl-group to the sn-2 position of the glycerol backbone. PA is then transferred to the inner mitochondrial membrane to continue cardiolipin synthesis. Fourth, magnesium-dependent phosphatidate cytidylyltransferase catalyzes the conversion of PA into CDP-diacylglycerol. Fifth, CDP-diacylglycerol--glycerol-3-phosphate 3-phosphatidyltransferase synthesizes phosphatidylglycerophosphate (PGP). Sixth, phosphatidylglycerophosphatase and protein-tyrosine phosphatase dephosphorylates PGP to form phosphatidylglycerol (PG). Last, cardiolipin synthase catalyzes the synthesis of cardiolipin by transferring a phosphatidyl group from a second CDP-diacylglycerol to PG. It requires a divalent metal cation cofactor.

References:
PMID 16678169, PMID 21173190, PMID 22409430, PMID 18238778, PMID 16460752, PMID 24549054, PMID 7772607, PMID 14702039, PMID 17974005